Dioxin degradation in Mycobacterium tuberculosis CDC1551
Subsystem of Path2Models BMID000000141283, a genome-scale metabolic model of Mycobacterium tuberculosis CDC1551. It holds 3 reactions and 4 genes.
The model assigns no subsystems; reactions are grouped by the KEGG pathway of their KEGG reaction, so a group may be only a fragment of its pathway. Arrows are two-way because the pipeline did not curate directions.

1. R02601, EC 4.2.1.-, 4.2.1.80
   H2O + 2-Hydroxy-2,4-pentadienoate <=> 4-hydroxy-2-oxopentanoate  (intracellular)
   Genes: MT3640

2. 4-hydroxy-2-oxopentanoate pyruvate-lyase (acetaldehyde-forming), EC 4.1.3.39
   pyruvate + acetaldehyde <=> 4-hydroxy-2-oxopentanoate  (intracellular)
   Genes: MT3575 or MT3638

3. acetaldehyde:NAD+ oxidoreductase (CoA-acetylating), EC 1.2.1.10
   H(+) + NADH(2-) + acetyl-CoA(4-) <=> CoA + acetaldehyde + NAD(+)  (intracellular)
   Genes: MT3639